1316414.3 (emmamglass/PATHGENN): D-Glutamine and D-glutamate metabolism
Organism: Enterococcus sp. HSIEG1
3 reactions and 5 genes.
The model file names no subsystems; reactions are grouped by the subsystem or pathway that their identifiers have in BiGG, VMH, KEGG or MetaCyc, so a group may be only a fragment of its pathway.
Identifiers like ecas:ECBG_01061 are KEGG genes, often of other species, which seem to stand in for this genome's matching genes.

1. Glutamate Racemase, EC 5.1.1.3
   L-Glutamate <-> D-Glutamate  (cytosol)
   Genes: ecas:ECBG_01061 or esg:EsVE80_13810

2. UDP-N-acetylmuramoyl-L-alanine:D-glutamate ligase(ADP-forming), EC 6.3.2.9
   UDP-N-acetylmuramoyl-L-alanine + ATP + D-Glutamate -> UDP-N-acetylmuramoyl-L-alanyl-D-glutamate + ADP + Phosphate + H+  (cytosol)
   Genes: ega:AL523_09380

3. UDP-N-acetylmuramate:L-alanine ligase (ADP-forming), EC 6.3.2.8
   UDP-MurNAc + ATP + L-Alanine -> UDP-N-acetylmuramoyl-L-alanine + ADP + Phosphate + H+  (cytosol)
   Genes: mfv:Mfer_0336 or ega:AL523_14175